Biosynthesis of secondary metabolites - Pseudomonas tensinigenes (part 2 of 3)
KEGG pathway ptz01110
Organism: Pseudomonas tensinigenes (Prokaryotes > Bacteria > other Gammaproteobacteria > Pseudomonas)
Projected from a reference pathway through KEGG orthologs, so not all of it need apply to this organism.

Glyoxylate cycle (module M00012, partly present)
(3) cis-Aconitate <=> Isocitrate. Isocitrate <=> cis-Aconitate + H2O (R01900, EC 4.2.1.3). Catalysed by aconitate hydratase 2 / 2-methylisocitrate dehydratase: acnB; aconitate hydratase A / 2-methylisocitrate dehydratase: acnA.
(4) Isocitrate <=> Glyoxylate. Isocitrate <=> Succinate + Glyoxylate (R00479, EC 4.1.3.1). Catalysed by isocitrate/methylisocitrate lyase: aceA (HU718_019235).
(5) Acetyl-CoA + Glyoxylate <=> (S)-Malate. (S)-Malate + CoA <=> Acetyl-CoA + H2O + Glyoxylate (R00472, EC 2.3.3.9). Catalysed by malate synthase: HU718_027945.
(6) (S)-Malate <=> Oxaloacetate. Reaction R00342. No gene is listed for this step.

Trehalose biosynthesis, D-glucose-1P => trehalose (module M00565, partly present)
(1) D-Glucose 1-phosphate <=> ADP-glucose. Reaction R00948. No gene is listed for this step.
(2) ADP-glucose <=> Amylose. ADP-glucose + Amylose <=> ADP + Amylose (R02421, EC 2.4.1.21). Catalysed by starch synthase: glgA (HU718_016110).
(3) Amylose <=> Starch (R02110, EC 2.4.1.18). Catalysed by 1,4-alpha-glucan branching enzyme: glgB (HU718_016175).
(4) Starch <=> Maltodextrin. Starch + n H2O <=> (n+1) Maltodextrin (R11261, EC 3.2.1.68). Catalysed by isoamylase: glgX (HU718_016135).
(5) Maltodextrin <=> 1-alpha-D-[(1->4)-alpha-D-Glucosyl](n-1)-alpha-D-glucopyranoside (R01824, EC 5.4.99.15). Catalysed by (1->4)-alpha-D-glucan 1-alpha-D-glucosylmutase: HU718_016125.
(6) 1-alpha-D-[(1->4)-alpha-D-Glucosyl](n-1)-alpha-D-glucopyranoside <=> alpha,alpha-Trehalose. 1-alpha-D-[(1->4)-alpha-D-Glucosyl](n-1)-alpha-D-glucopyranoside + H2O <=> alpha,alpha-Trehalose + Maltodextrin (R11256, EC 3.2.1.141). Catalysed by maltooligosyltrehalose trehalohydrolase: treZ (HU718_016115).

Ornithine-ammonia cycle (module M00978, partly present)
(1) Ammonia <=> L-Glutamine. ATP + L-Glutamate + Ammonia <=> ADP + Orthophosphate + L-Glutamine (R00253, EC 6.3.1.2). Catalysed by glutamine synthetase: glnA (HU718_002760), HU718_011835, HU718_014980, HU718_015570, HU718_018345, HU718_018455, HU718_023125, HU718_029060, HU718_029065.
(2) L-Glutamine <=> Carbamoyl phosphate. 2 ATP + L-Glutamine + HCO3- + H2O <=> 2 ADP + Orthophosphate + L-Glutamate + Carbamoyl phosphate (R00575, EC 6.3.5.5). Catalysed by carbamoyl-phosphate synthase large subunit: carB (HU718_004935); carbamoyl-phosphate synthase small subunit: carA (HU718_004930).
(3) Carbamoyl phosphate <=> L-Citrulline. Carbamoyl phosphate + L-Ornithine <=> Orthophosphate + L-Citrulline (R01398, EC 2.1.3.3). Catalysed by ornithine carbamoyltransferase: HU718_023745, argF (HU718_024435).
(4) L-Citrulline <=> N-(L-Arginino)succinate. ATP + L-Citrulline + L-Aspartate <=> AMP + Diphosphate + N-(L-Arginino)succinate (R01954, EC 6.3.4.5). Catalysed by argininosuccinate synthase: HU718_024385.
(5) N-(L-Arginino)succinate <=> L-Arginine. N-(L-Arginino)succinate <=> Fumarate + L-Arginine (R01086, EC 4.3.2.1). Catalysed by argininosuccinate lyase: argH (HU718_029435).
(6) L-Arginine <=> CO2 + Ammonia. Reaction R13308. No gene is listed for this step.

C10-C20 isoprenoid biosynthesis, bacteria (module M00364, partly present)
(1) Dimethylallyl diphosphate + Isopentenyl diphosphate <=> Geranyl diphosphate. Dimethylallyl diphosphate + Isopentenyl diphosphate <=> Diphosphate + Geranyl diphosphate (R01658, EC 2.5.1.1). Catalysed by geranylgeranyl diphosphate synthase, type II: ispA (HU718_027005).
(2) Geranyl diphosphate + Isopentenyl diphosphate <=> trans,trans-Farnesyl diphosphate. Geranyl diphosphate + Isopentenyl diphosphate <=> Diphosphate + trans,trans-Farnesyl diphosphate (R02003, EC 2.5.1.10). Catalysed by geranylgeranyl diphosphate synthase, type II: ispA.
(3) trans,trans-Farnesyl diphosphate + Isopentenyl diphosphate <=> Geranylgeranyl diphosphate. trans,trans-Farnesyl diphosphate + Isopentenyl diphosphate <=> Diphosphate + Geranylgeranyl diphosphate (R02061, EC 2.5.1.29). Catalysed by geranylgeranyl diphosphate synthase, type II: ispA.

Further reactions
  3-Oxo-OPC8-CoA <=> OPC6-CoA. OPC6-CoA + Acetyl-CoA <=> CoA + 3-Oxo-OPC8-CoA (R07891, EC 2.3.1.16). Catalysed by acetyl-CoA acyltransferase: fadA (HU718_020815), HU718_022035.
  3-Oxo-OPC6-CoA <=> OPC4-CoA. OPC4-CoA + Acetyl-CoA <=> CoA + 3-Oxo-OPC6-CoA (R07895, EC 2.3.1.16). Catalysed by acetyl-CoA acyltransferase: fadA, HU718_022035.
  3-Oxo-OPC4-CoA <=> (+)-7-Isojasmonic acid CoA. (+)-7-Isojasmonic acid CoA + Acetyl-CoA <=> CoA + 3-Oxo-OPC4-CoA (R07899, EC 2.3.1.16). Catalysed by acetyl-CoA acyltransferase: fadA, HU718_022035.
  Acetyl-CoA <=> Acetoacetyl-CoA. 2 Acetyl-CoA <=> CoA + Acetoacetyl-CoA (R00238, EC 2.3.1.16, 2.3.1.9). Catalysed by acetyl-CoA C-acetyltransferase: HU718_004335, HU718_009960, HU718_011860, HU718_015680; acetyl-CoA acyltransferase: fadA, HU718_022035.
  trans-Anhydromevalonate 5-phosphate <=> Isopentenyl phosphate. trans-Anhydromevalonate 5-phosphate <=> Isopentenyl phosphate + CO2 (R12895, EC 4.1.1.126). Catalysed by flavin prenyltransferase: ubiX.
  1,4-Dihydroxy-2-naphthoyl-CoA <=> 1,4-Dihydroxy-2-naphthoate. 1,4-Dihydroxy-2-naphthoyl-CoA + H2O <=> 1,4-Dihydroxy-2-naphthoate + CoA (R07262, EC 3.1.2.28). Catalysed by 1,4-dihydroxy-2-naphthoyl-CoA hydrolase: HU718_022625.
  2-Phosphoglycolate <=> Glycolate. 2-Phosphoglycolate + H2O <=> Glycolate + Orthophosphate (R01334, EC 3.1.3.18). Catalysed by phosphoglycolate phosphatase: HU718_001525, HU718_022395, HU718_027625.
  Glycolate + Oxygen <=> Glyoxylate + Hydrogen peroxide (R00475, EC 1.1.3.15). Catalysed by glycolate dehydrogenase FAD-linked subunit: glcD (HU718_011780); glycolate dehydrogenase FAD-binding subunit: glcE (HU718_011775); glycolate dehydrogenase iron-sulfur subunit: glcF (HU718_011770).
  Hydrogen peroxide <=> Oxygen. 2 Hydrogen peroxide <=> Oxygen + 2 H2O (R00009, EC 1.11.1.6). Catalysed by catalase: katE (HU718_001390), HU718_019575, katB (HU718_026390), HU718_027255.
  Glyoxylate + L-Glutamate <=> 2-Oxoglutarate + Glycine. Glycine + 2-Oxoglutarate <=> Glyoxylate + L-Glutamate (R00372, EC 2.6.1.-). Catalysed by 2-aminoadipate transaminase: HU718_009830.
  Glycine <=> L-Serine. 5,10-Methylenetetrahydrofolate + Glycine + H2O <=> Tetrahydrofolate + L-Serine (R00945, EC 2.1.2.1). Catalysed by glycine hydroxymethyltransferase: HU718_008675, HU718_026340, HU718_028085.
  Hydroxypyruvate <=> D-Glycerate. D-Glycerate + NAD+ <=> Hydroxypyruvate + NADH + H+ (R01388, EC 1.1.1.29, 1.1.1.81). Catalysed by glycerate dehydrogenase: HU718_025440; glyoxylate/hydroxypyruvate/2-ketogluconate reductase: HU718_005805.
  Hydroxypyruvate <=> D-Glycerate. D-Glycerate + NADP+ <=> Hydroxypyruvate + NADPH + H+ (R01392, EC 1.1.1.79, 1.1.1.81). Catalysed by glyoxylate/hydroxypyruvate/2-ketogluconate reductase: HU718_005805.
  Glycine <=> Ammonia. Glycine + Tetrahydrofolate + NAD+ <=> 5,10-Methylenetetrahydrofolate + Ammonia + CO2 + NADH + H+ (R01221, EC 1.4.1.27). Catalysed by glycine cleavage system P protein (glycine dehydrogenase): gcvP (HU718_023770), gcvP (HU718_029155); dihydrolipoyl dehydrogenase: lpdA (HU718_000815), lpdA (HU718_009310), lpdA (HU718_018695); glycine cleavage system T protein (aminomethyltransferase): gcvT (HU718_023780), gcvT (HU718_029165); glycine cleavage system H protein: gcvH (HU718_023765), gcvH (HU718_029160).
  Demethylmenaquinol <=> Menaquinol. Demethylmenaquinol + S-Adenosyl-L-methionine <=> Menaquinol + S-Adenosyl-L-homocysteine (R09736, EC 2.1.1.163). Catalysed by demethylmenaquinone methyltransferase / 2-methoxy-6-polyprenyl-1,4-benzoquinol methylase: ubiE.
  D-Fructose 6-phosphate <=> D-Mannose 6-phosphate. D-Mannose 6-phosphate <=> D-Fructose 6-phosphate (R00772, EC 5.3.1.8). Catalysed by mannose-1-phosphate guanylyltransferase / mannose-6-phosphate isomerase: HU718_000875, HU718_005855.
  D-Mannose 6-phosphate <=> D-Mannose 1-phosphate (R01818, EC 5.4.2.8). Catalysed by phosphomannomutase / phosphoglucomutase: HU718_000130.
  D-Mannose 1-phosphate <=> GDP-mannose. GTP + D-Mannose 1-phosphate <=> Diphosphate + GDP-mannose (R00885, EC 2.7.7.13). Catalysed by mannose-1-phosphate guanylyltransferase / mannose-6-phosphate isomerase: HU718_000875, HU718_005855.
  L-Galactose <=> L-Galactono-1,4-lactone. L-Galactose + NAD+ <=> L-Galactono-1,4-lactone + NADH + H+ (R07675, EC 1.1.1.122). Catalysed by D-threo-aldose 1-dehydrogenase: HU718_018880.
  Anthraniloyl-CoA <=> 2-Methylquinolin-4-ol. Anthraniloyl-CoA + 2 Malonyl-CoA <=> 2-Methylquinolin-4-ol + 3 CO2 + 3 CoA (R12049, EC 2.3.1.-). Catalysed by acyl carrier protein: HU718_003215, HU718_003220, acpP (HU718_022355).
  Indoleglycerol phosphate <=> Indole. Indoleglycerol phosphate <=> Indole + D-Glyceraldehyde 3-phosphate (R02340, EC 4.2.1.20). Catalysed by tryptophan synthase alpha chain: trpA; tryptophan synthase beta chain: trpB.
  L-Methionine <=> S-Adenosyl-L-methionine. Orthophosphate + Diphosphate + S-Adenosyl-L-methionine <=> ATP + L-Methionine + H2O (R00177, EC 2.5.1.6). Catalysed by S-adenosylmethionine synthetase: metK (HU718_028375).
  L-4-Hydroxyphenylglycine + L-Arginine + L-Serine <=> Nocardicin G. 5 ATP + 3 L-4-Hydroxyphenylglycine + L-Arginine + L-Serine + H2O <=> 5 AMP + 5 Diphosphate + Nocardicin G + L-4-Hydroxyphenylglycyl-L-arginine (R10880). Catalysed by MbtH protein: HU718_021090.
  L-Serine <=> O-Acetyl-L-serine. L-Serine + Acetyl-CoA <=> O-Acetyl-L-serine + CoA (R00586, EC 2.3.1.30). Catalysed by serine O-acetyltransferase: HU718_002225, cysE (HU718_024975).
  N6-Hydroxy-L-lysine <=> N6-Acetyl-N6-hydroxy-L-lysine. Acetyl-CoA + N6-Hydroxy-L-lysine <=> CoA + N6-Acetyl-N6-hydroxy-L-lysine (R03168, EC 2.3.1.102). Catalysed by acetyl CoA:N6-hydroxylysine acetyl transferase: HU718_021150.
  L-Arogenate <=> L-Phenylalanine. L-Arogenate <=> L-Phenylalanine + H2O + CO2 (R00691, EC 4.2.1.51, 4.2.1.91). Catalysed by cyclohexadienyl dehydratase: HU718_020445; chorismate mutase / prephenate dehydratase: pheA.
  3-Dehydroshikimate <=> 3,4-Dihydroxybenzoate. 3-Dehydroshikimate <=> 3,4-Dihydroxybenzoate + H2O (R01627, EC 4.2.1.118). Catalysed by 3-dehydroshikimate dehydratase: HU718_026480.
  L-Glutamate + L-Cysteine => gamma-L-Glutamyl-L-cysteine. ATP + L-Glutamate + L-Cysteine <=> ADP + Orthophosphate + gamma-L-Glutamyl-L-cysteine (R00894, EC 6.3.2.2). Catalysed by glutamate---cysteine ligase: gshA (HU718_002295).
  trans,trans-Farnesyl diphosphate <=> di-trans,poly-cis-Undecaprenyl diphosphate. trans,trans-Farnesyl diphosphate + 8 Isopentenyl diphosphate <=> di-trans,poly-cis-Undecaprenyl diphosphate + 8 Diphosphate (R06447, EC 2.5.1.31). Catalysed by undecaprenyl diphosphate synthase: uppS (HU718_006645).
  trans,trans-Farnesyl diphosphate <=> all-trans-Octaprenyl diphosphate. trans,trans-Farnesyl diphosphate + 5 Isopentenyl diphosphate <=> all-trans-Octaprenyl diphosphate + 5 Diphosphate (R09248, EC 2.5.1.90). Catalysed by octaprenyl-diphosphate synthase: HU718_026260.
  Acyl-carrier protein + Malonyl-CoA <=> Malonyl-[acyl-carrier protein]. Malonyl-CoA + Acyl-carrier protein <=> CoA + Malonyl-[acyl-carrier protein] (R01626, EC 2.3.1.39). Catalysed by [acyl-carrier-protein] S-malonyltransferase: fabD (HU718_022365).
  Acetyl-CoA <=> Malonyl-CoA. ATP + Acetyl-CoA + HCO3- <=> ADP + Orthophosphate + Malonyl-CoA (R00742, EC 6.4.1.2). Catalysed by acetyl-CoA carboxylase, biotin carboxylase subunit: accC (HU718_004145); acetyl-CoA carboxylase carboxyl transferase subunit alpha: HU718_006705; acetyl-CoA carboxylase carboxyl transferase subunit beta: accD (HU718_010825); acetyl-CoA carboxylase biotin carboxyl carrier protein: accB (HU718_004150).
  Acetaldehyde <=> Acetate. Acetaldehyde + NAD+ + H2O <=> Acetate + NADH + H+ (R00710, EC 1.2.1.3). Catalysed by aldehyde dehydrogenase (NAD+): HU718_015140, HU718_017755; alcohol / (R,R)-butanediol / aldehyde dehydrogenase: HU718_012335.
  Acetate <=> Acetyl-CoA. ATP + Acetate + CoA <=> AMP + Diphosphate + Acetyl-CoA (R00235, EC 6.2.1.1). Catalysed by acetyl-CoA synthetase: HU718_015690, acs (HU718_023295), acs (HU718_026000).
  Propanoyl-CoA + Acetyl-CoA <=> 2-Methylacetoacetyl-CoA. Propanoyl-CoA + Acetyl-CoA <=> CoA + 2-Methylacetoacetyl-CoA (R00927, EC 2.3.1.16). Catalysed by acetyl-CoA acyltransferase: fadA, HU718_022035.
  cis-beta-D-Glucosyl-2-hydroxycinnamate <=> cis-2-Hydroxycinnamate. cis-beta-D-Glucosyl-2-hydroxycinnamate + H2O <=> cis-2-Hydroxycinnamate + D-Glucose (R04998, EC 3.2.1.21). Catalysed by beta-glucosidase: bglX (HU718_007660).
  Acetaldehyde <=> Acetate. Acetaldehyde + NADP+ + H2O <=> Acetate + NADPH + H+ (R00711, EC 1.2.1.-). Catalysed by aldehyde dehydrogenase: HU718_026925.
  Malonyl-CoA <=> Dodecanoyl-[acyl-carrier protein]. Malonyl-CoA + Acetyl-CoA <=> Dodecanoyl-[acyl-carrier protein] (R11671). Catalysed by 3-oxoacyl-[acyl-carrier protein] reductase: HU718_003140, HU718_004330, HU718_004585, HU718_010040, HU718_015505, fabG (HU718_022360), HU718_024325; enoyl-[acyl-carrier protein] reductase I: HU718_018130; [acyl-carrier-protein] S-malonyltransferase: fabD.
  4-Hydroxybenzoyl-CoA <=> 4-Hydroxybenzoate. 4-Hydroxybenzoyl-CoA + H2O <=> 4-Hydroxybenzoate + CoA (R01301, EC 3.1.2.23). Catalysed by 4-hydroxybenzoyl-CoA thioesterase: ybgC (HU718_023845).
  L-Aspartate <=> Oxaloacetate. L-Aspartate + 2-Oxoglutarate <=> Oxaloacetate + L-Glutamate (R00355, EC 2.6.1.1). Catalysed by aspartate aminotransferase: HU718_014645; aspartate aminotransferase: HU718_008730.
  Oxaloacetate <=> Phosphoenolpyruvate. ATP + Oxaloacetate <=> ADP + Phosphoenolpyruvate + CO2 (R00341, EC 4.1.1.49). Catalysed by phosphoenolpyruvate carboxykinase (ATP): HU718_002350.
  Pyruvate <=> Phosphoenolpyruvate. ATP + Pyruvate + H2O <=> AMP + Phosphoenolpyruvate + Orthophosphate (R00199, EC 2.7.9.2). Catalysed by pyruvate, water dikinase: ppsA (HU718_010135).
  Pyruvate <=> Phosphoenolpyruvate. ATP + Pyruvate <=> ADP + Phosphoenolpyruvate (R00200, EC 2.7.1.40). Catalysed by pyruvate kinase: pyk (HU718_009195), pyk (HU718_024075).
  Pyruvate <=> Acetyl-CoA. Pyruvate + CoA + NAD+ <=> Acetyl-CoA + CO2 + NADH + H+ (R00209, EC 1.2.1.104). Catalysed by pyruvate dehydrogenase E1 component: aceE (HU718_003345), mdeB (HU718_017260); dihydrolipoyl dehydrogenase: lpdA; pyruvate dehydrogenase E2 component (dihydrolipoyllysine-residue acetyltransferase): aceF (HU718_003340).
  4-Coumarate <=> 4-Hydroxystyrene. 4-Coumarate <=> 4-Hydroxystyrene + CO2 (R02952, EC 4.1.1.102). Catalysed by flavin prenyltransferase: ubiX.
  Sinapyl alcohol <=> Syringyl lignin (R03919, EC 1.11.1.21). Catalysed by catalase-peroxidase: katG (HU718_018010).
  Dopamine <=> 3,4-Dihydroxyphenylacetaldehyde. Dopamine + H2O + Oxygen <=> 3,4-Dihydroxyphenylacetaldehyde + Ammonia + Hydrogen peroxide (R04300, EC 1.4.3.4). Catalysed by monoamine oxidase: HU718_028465.
  L-Tyrosine <=> 3,4-Dihydroxy-L-phenylalanine. L-Tyrosine + Oxygen <=> 3,4-Dihydroxy-L-phenylalanine + H2O (R00731, EC 1.14.18.1). Catalysed by tyrosinase: HU718_018670.
  L-Tyrosine <=> 3-(4-Hydroxyphenyl)pyruvate. L-Tyrosine + 2-Oxoglutarate <=> 3-(4-Hydroxyphenyl)pyruvate + L-Glutamate (R00734, EC 2.6.1.1, 2.6.1.57, 2.6.1.9). Catalysed by aspartate aminotransferase: HU718_014645; aspartate aminotransferase: HU718_008730; histidinol-phosphate aminotransferase: hisC, HU718_026635; aromatic-amino-acid transaminase: HU718_010685.
  Tyramine <=> Dopamine. Tyramine + Oxygen + NADH + H+ <=> Dopamine + NAD+ + H2O (R02383, EC 1.14.18.1). Catalysed by tyrosinase: HU718_018670.
  Coniferyl alcohol <=> Guaiacyl lignin (R02596, EC 1.11.1.21). Catalysed by catalase-peroxidase: katG.
  4-Coumaryl alcohol <=> p-Hydroxyphenyl lignin (R04007, EC 1.11.1.21). Catalysed by catalase-peroxidase: katG.
  Dimethylallyl diphosphate <=> tRNA containing 6-isopentenyladenosine. Dimethylallyl diphosphate + tRNA adenine <=> Diphosphate + tRNA containing 6-isopentenyladenosine (R01122, EC 2.5.1.75). Catalysed by tRNA dimethylallyltransferase: miaA (HU718_003645).
  Dimethylallyl diphosphate <=> 1-Hydroxy-2-methyl-2-butenyl 4-diphosphate. Dimethylallyl diphosphate + 2 Oxidized ferredoxin + H2O <=> 1-Hydroxy-2-methyl-2-butenyl 4-diphosphate + 2 Reduced ferredoxin + 2 H+ (R08210, EC 1.17.7.4). Catalysed by 4-hydroxy-3-methylbut-2-en-1-yl diphosphate reductase: ispH.
  Menaquinone <=> Menaquinol. Menaquinone + H+ + NADH <=> Menaquinol + NAD+ (R02964, EC 1.6.5.2). Catalysed by NAD(P)H dehydrogenase (quinone): HU718_004615, HU718_018365; NAD(P)H dehydrogenase (quinone): wrbA (HU718_022750).
  2,3-Dihydroxybenzoate <=> Enterochelin. 6 ATP + 3 2,3-Dihydroxybenzoate + 3 L-Serine <=> Enterochelin + 6 AMP + 6 Diphosphate (R07644, EC 6.3.2.14). Catalysed by enterobactin synthetase component D / holo-[acyl-carrier protein] synthase: HU718_022815.
  Isochorismate <=> Salicylate. Isochorismate <=> Salicylate + Pyruvate (R06602, EC 4.2.99.21). Catalysed by isochorismate pyruvate lyase: HU718_017315.
  Phylloquinol <=> Phylloquinone. Phylloquinone + NADH + H+ <=> Phylloquinol + NAD+ (R03816, EC 1.6.5.2). Catalysed by NAD(P)H dehydrogenase (quinone): HU718_004615, HU718_018365; NAD(P)H dehydrogenase (quinone): wrbA.
  L-Valine <=> 3-Methyl-2-oxobutanoic acid. L-Valine + Pyruvate <=> 3-Methyl-2-oxobutanoic acid + L-Alanine (R01215, EC 2.6.1.66). Catalysed by alanine-synthesizing transaminase: HU718_021515.
  L-Valine <=> 3-Methyl-2-oxobutanoic acid. L-Valine + H2O + NAD+ <=> 3-Methyl-2-oxobutanoic acid + Ammonia + NADH + H+ (R01434, EC 1.4.1.9). Catalysed by leucine dehydrogenase: HU718_005700.
  L-Isoleucine <=> (S)-3-Methyl-2-oxopentanoic acid. L-Isoleucine + NAD+ + H2O <=> (S)-3-Methyl-2-oxopentanoic acid + Ammonia + NADH + H+ (R02196, EC 1.4.1.9). Catalysed by leucine dehydrogenase: HU718_005700.
  2-Oxoglutarate <=> Succinyl-CoA. 2-Oxoglutarate + CoA + NAD+ <=> Succinyl-CoA + CO2 + NADH + H+ (R08549, EC 1.2.1.105). Catalysed by 2-oxoglutarate dehydrogenase E1 component: HU718_009300; dihydrolipoyl dehydrogenase: lpdA; 2-oxoglutarate dehydrogenase E2 component (dihydrolipoamide succinyltransferase): odhB (HU718_009305).
  L-Glutamate <=> 2-Oxoglutarate. 2 L-Glutamate + NADP+ <=> L-Glutamine + 2-Oxoglutarate + NADPH + H+ (R00114, EC 1.4.1.13). Catalysed by glutamate synthase (NADPH) large chain: gltB (HU718_003090); glutamate synthase (NADPH) small chain: HU718_003095.
  L-Glutamate <=> L-Glutamyl 5-phosphate. ATP + L-Glutamate <=> ADP + L-Glutamyl 5-phosphate (R00239, EC 2.7.2.11). Catalysed by glutamate 5-kinase: proB (HU718_026240).
  L-Glutamate <=> N-Acetyl-L-glutamate. Acetyl-CoA + L-Glutamate <=> CoA + N-Acetyl-L-glutamate (R00259, EC 2.3.1.1). Catalysed by glutamate N-acetyltransferase / amino-acid N-acetyltransferase: argJ (HU718_023945); amino-acid N-acetyltransferase: argA (HU718_029120).
  N-Acetyl-L-glutamate <=> N-Acetyl-L-glutamate 5-phosphate. ATP + N-Acetyl-L-glutamate <=> ADP + N-Acetyl-L-glutamate 5-phosphate (R02649, EC 2.7.2.8). Catalysed by acetylglutamate kinase: argB (HU718_000135).
  L-Glutamate + L-Aspartate 4-semialdehyde <=> 2-Oxoglutarate + L-2,4-Diaminobutanoate (R06977, EC 2.6.1.76). Catalysed by diaminobutyrate-2-oxoglutarate transaminase: HU718_021095.
  Uroporphyrinogen I <=> Coproporphyrinogen I. Uroporphyrinogen I <=> Coproporphyrinogen I + 4 CO2 (R04972, EC 4.1.1.37). Catalysed by uroporphyrinogen decarboxylase: hemE.
  Protoporphyrin <=> Magnesium protoporphyrin. ATP + Protoporphyrin + Magnesium cation + H2O <=> ADP + Orthophosphate + Magnesium protoporphyrin + 2 H+ (R03877, EC 6.6.1.1). Catalysed by magnesium chelatase subunit I: HU718_013770.
  Heme <=> Heme O. Heme + H2O + trans,trans-Farnesyl diphosphate <=> Heme O + Diphosphate (R07411, EC 2.5.1.141). Catalysed by heme o synthase: cyoE (HU718_001415), cyoE (HU718_025090).
  Heme O <=> Heme A. Heme O + H2O + 2 Acceptor <=> Heme A + 2 Reduced acceptor (R07412, EC 1.17.99.9). Catalysed by heme a synthase: HU718_001420.
  Heme <=> Biliverdin-IX-delta. Heme + 3 Reduced acceptor + 3 Oxygen <=> Biliverdin-IX-delta + CO + Fe2+ + 3 Acceptor + 3 H2O (R11816, EC 1.14.99.58). Catalysed by heme oxygenase (biliverdin-IX-beta and delta-forming): HU718_023705; heme oxygenase (biliverdin-IX-beta and delta-forming): HU718_024320.
  3-Phospho-D-glycerate <=> 3-Phospho-D-glyceroyl phosphate. ATP + 3-Phospho-D-glycerate <=> ADP + 3-Phospho-D-glyceroyl phosphate (R01512, EC 2.7.2.3). Catalysed by phosphoglycerate kinase: HU718_028355.
  3-Phospho-D-glycerate <=> 3-Phosphonooxypyruvate. 3-Phospho-D-glycerate + NAD+ <=> 3-Phosphonooxypyruvate + NADH + H+ (R01513, EC 1.1.1.95). Catalysed by D-3-phosphoglycerate dehydrogenase / 2-oxoglutarate reductase: serA (HU718_028975).
  Glycine <=> Hydrogen cyanide. Glycine + 2 Acceptor <=> Hydrogen cyanide + CO2 + 2 Reduced acceptor (R05704, EC 1.4.99.5). Catalysed by hydrogen cyanide synthase HcnA: hcnA (HU718_018845); hydrogen cyanide synthase HcnB: hcnB (HU718_018840); hydrogen cyanide synthase HcnC: hcnC (HU718_018835).
  L-Serine <=> Pyruvate. L-Serine <=> Pyruvate + Ammonia (R00220, EC 4.3.1.17, 4.3.1.19). Catalysed by L-serine dehydratase: HU718_005725, HU718_023775, HU718_028220; threonine dehydratase: ilvA (HU718_014330), ilvA (HU718_028945).
  L-Serine <=> O-Phospho-L-serine. O-Phospho-L-serine + H2O <=> L-Serine + Orthophosphate (R00582, EC 3.1.3.3). Catalysed by phosphoserine phosphatase: serB (HU718_003550); phosphoserine / homoserine phosphotransferase: thrH.
  O-Phospho-L-serine <=> 3-Phosphonooxypyruvate. O-Phospho-L-serine + 2-Oxoglutarate <=> 3-Phosphonooxypyruvate + L-Glutamate (R04173, EC 2.6.1.52). Catalysed by phosphoserine aminotransferase: serC (HU718_021945).
  L-Serine <=> L-Cysteine. L-Serine + Hydrogen sulfide <=> L-Cysteine + H2O (R00891, EC 4.2.1.22). Catalysed by cystathionine beta-synthase: HU718_012865, HU718_012920.
  L-Serine <=> L-Cystathionine. L-Serine + L-Homocysteine <=> L-Cystathionine + H2O (R01290, EC 4.2.1.22). Catalysed by cystathionine beta-synthase: HU718_012865, HU718_012920.
  L-Cystathionine <=> L-Cysteine. L-Cystathionine + H2O <=> L-Cysteine + Ammonia + 2-Oxobutanoate (R01001, EC 4.4.1.1). Catalysed by cystathionine gamma-lyase: HU718_012915.
  L-Cystathionine <=> L-Homocysteine. L-Cystathionine + H2O <=> L-Homocysteine + Ammonia + Pyruvate (R01286, EC 4.4.1.13). Catalysed by cysteine-S-conjugate beta-lyase: HU718_014860.
  L-Homocysteine <=> L-Methionine. 5-Methyltetrahydrofolate + L-Homocysteine <=> Tetrahydrofolate + L-Methionine (R00946, EC 2.1.1.13). Catalysed by 5-methyltetrahydrofolate--homocysteine methyltransferase: metH (HU718_013720).
  2-(2'-Methylthio)ethylmalic acid <=> 3-(2'-Methylthio)ethylmalic acid (R08620, EC 4.2.1.170). Catalysed by 3-isopropylmalate/(R)-2-methylmalate dehydratase large subunit: leuC.
  2-Oxo-5-methylthiopentanoic acid <=> Homomethionine. 2-Oxo-5-methylthiopentanoic acid + L-Amino acid <=> Homomethionine + 2-Oxo acid (R08622, EC 2.6.1.-). Catalysed by branched-chain amino acid aminotransferase: HU718_018700.
  L-Homocysteine <=> L-Methionine. 5-Methyltetrahydropteroyltri-L-glutamate + L-Homocysteine <=> Tetrahydropteroyltri-L-glutamate + L-Methionine (R04405, EC 2.1.1.14). Catalysed by 5-methyltetrahydropteroyltriglutamate--homocysteine methyltransferase: metE (HU718_024570).
  D-Glycerate <=> 2-Phospho-D-glycerate. D-Glycerate + ATP <=> 2-Phospho-D-glycerate + ADP (R08572, EC 2.7.1.165). Catalysed by glycerate 2-kinase: HU718_014225; glycerate 2-kinase: HU718_009200.
  2-Phospho-D-glycerate <=> Phosphoenolpyruvate. 2-Phospho-D-glycerate <=> Phosphoenolpyruvate + H2O (R00658, EC 4.2.1.11). Catalysed by enolase 1/2/3: eno (HU718_006725).
  2-Phospho-D-glycerate <=> 3-Phospho-D-glycerate (R01518, EC 5.4.2.12). Catalysed by 2,3-bisphosphoglycerate-independent phosphoglycerate mutase: gpmI (HU718_002705).
  Ammonia <=> Carbamoyl phosphate. ATP + Ammonia + HCO3- <=> ADP + Carbamoyl phosphate + H2O (R00150, EC 2.7.2.2). Catalysed by carbamate kinase: arcC (HU718_023750).
  Ammonia <=> L-Glutamine. L-Glutamine + H2O <=> L-Glutamate + Ammonia (R00256, EC 3.5.1.2, 3.5.1.38, 6.3.5.5). Catalysed by glutaminase: glsB (HU718_012235); carbamoyl-phosphate synthase large subunit: carB; carbamoyl-phosphate synthase small subunit: carA; glutamin-(asparagin-)ase: HU718_010935.
  L-Proline <=> (S)-1-Pyrroline-5-carboxylate. L-Proline + NAD+ <=> (S)-1-Pyrroline-5-carboxylate + NADH + H+ (R01248, EC 1.5.1.2). Catalysed by pyrroline-5-carboxylate reductase: HU718_028625.
  L-Proline <=> (S)-1-Pyrroline-5-carboxylate. L-Proline + NADP+ <=> (S)-1-Pyrroline-5-carboxylate + NADPH + H+ (R01251, EC 1.5.1.2). Catalysed by pyrroline-5-carboxylate reductase: HU718_028625.
  L-Proline <=> (S)-1-Pyrroline-5-carboxylate. L-Proline + Quinone <=> (S)-1-Pyrroline-5-carboxylate + Hydroquinone (R01253, EC 1.5.5.2). Catalysed by RHH-type transcriptional regulator, proline utilization regulon repressor / proline dehydrogenase / delta 1-pyrroline-5-carboxylate dehydrogenase: putA (HU718_003290).
  ATP + Glycerol <=> ADP + sn-Glycerol 3-phosphate (R00847, EC 2.7.1.30). Catalysed by glycerol kinase: glpK (HU718_024460).
  Links D-Glyceraldehyde and D-Glycerate. D-Glyceraldehyde + NAD+ + H2O <=> D-Glycerate + NADH + H+ (R01752, EC 1.2.1.3). Catalysed by aldehyde dehydrogenase (NAD+): HU718_015140, HU718_017755.
  Links Triacylglycerol and 1,2-Diacyl-sn-glycerol. Triacylglycerol + H2O <=> 1,2-Diacyl-sn-glycerol + Fatty acid (R02250, EC 3.1.1.3). Catalysed by triacylglycerol lipase: HU718_003910, HU718_013900.
  CDP-diacylglycerol <=> Phosphatidylserine. CDP-diacylglycerol + L-Serine <=> CMP + Phosphatidylserine (R01800, EC 2.7.8.8). Catalysed by CDP-diacylglycerol---serine O-phosphatidyltransferase: pssA (HU718_015725); CDP-diacylglycerol---serine O-phosphatidyltransferase: pssA (HU718_025850).
  Phosphatidylserine <=> Phosphatidylethanolamine. Phosphatidylserine <=> Phosphatidylethanolamine + CO2 (R02055, EC 4.1.1.65). Catalysed by phosphatidylserine decarboxylase: psd (HU718_003560).
  Phosphatidate <=> CDP-diacylglycerol. CTP + Phosphatidate <=> Diphosphate + CDP-diacylglycerol (R01799, EC 2.7.7.41). Catalysed by phosphatidate cytidylyltransferase: HU718_006650.
  CDP-diacylglycerol <=> Phosphatidylcholine. CDP-diacylglycerol + Choline <=> CMP + Phosphatidylcholine (R05794, EC 2.7.8.24). Catalysed by phosphatidylcholine synthase: HU718_011940.
  Phosphatidate <=> 1-Acyl-sn-glycerol 3-phosphate. Phosphatidate + CoA <=> 1-Acyl-sn-glycerol 3-phosphate + Acyl-CoA (R02241, EC 2.3.1.51). Catalysed by 1-acyl-sn-glycerol-3-phosphate acyltransferase: HU718_001080, HU718_009980.
  1,2-Diacyl-sn-glycerol <=> Phosphatidate. ATP + 1,2-Diacyl-sn-glycerol <=> ADP + Phosphatidate (R02240, EC 2.7.1.107). Catalysed by diacylglycerol kinase (ATP): HU718_007075.
  ADP <=> ATP. ATP + NDP <=> ADP + Nucleoside triphosphate (R00331, EC 2.7.4.6). Catalysed by nucleoside-diphosphate kinase: ndk (HU718_024930).
  L-Glutamate 5-semialdehyde <=> L-Glutamyl 5-phosphate. L-Glutamate 5-semialdehyde + Orthophosphate + NADP+ <=> L-Glutamyl 5-phosphate + NADPH + H+ (R03313, EC 1.2.1.41). Catalysed by glutamate-5-semialdehyde dehydrogenase: HU718_012240, HU718_026850.
  N-Acetyl-L-glutamate 5-semialdehyde <=> N-Acetyl-L-glutamate 5-phosphate. N-Acetyl-L-glutamate 5-semialdehyde + Orthophosphate + NADP+ <=> N-Acetyl-L-glutamate 5-phosphate + NADPH + H+ (R03443, EC 1.2.1.38). Catalysed by N-acetyl-gamma-glutamyl-phosphate reductase: argC (HU718_027545).
  L-Ornithine <=> Putrescine. L-Ornithine <=> Putrescine + CO2 (R00670, EC 4.1.1.17). Catalysed by ornithine decarboxylase: HU718_005120.
